One subsystem of SRR9274903.asm1 (Gibbons-Lab/2021_microbiome_course_data), a genome-scale metabolic model of an organism or community that the file does not name: 15 reactions and 15 genes.
The model file names no subsystems; reactions are grouped by the subsystem or pathway that their identifiers have in BiGG, VMH, KEGG or MetaCyc, so a group may be only a fragment of its pathway.

reaction | equation | compartment | EC | gene rule | PMID
FRD | FADH2 + Fumarate → FAD + Succinate | cytosol | 1.3.5.1 | k141_944_42 | -
Succinyl-CoA synthetase (ADP-forming) | ATP + CoA + Succinate ⇌ ADP + Phosphate + Succinyl-CoA | cytosol | 6.2.1.5 | k141_944_23 | -
Fumarate reductase | Fumarate + Menaquinol 8 → Menaquinone 8 + Succinate | cytosol | - | k141_944_42 | -
Fumarate reductase | 2-Demethylmenaquinol 8 + Fumarate → 2-Demethylmenaquinone 8 + Succinate | cytosol | 1.3.99.1 | k141_944_42 | -
Fumarase | Fumarate + H2O ⇌ L-Malate | cytosol | 4.2.1.2 | k141_623_48 | -
Malate dehydrogenase | L-Malate + NAD+ ⇌ H+ + NADH + Oxaloacetate | cytosol | 1.1.1.299, 1.1.1.37 | k141_1074_42 | -
Citrate synthase | Acetyl-CoA + H2O + Oxaloacetate → Citrate + CoA + H+ | cytosol | 2.3.3.1, 2.3.3.16, 2.3.3.3 | k141_389_24 | -
Aconitate hydratase | Citrate ⇌ Isocitrate | cytosol | 4.2.1.3 | k141_389_26 or (k141_765_53 and k141_765_54) | -
Aconitase (half-reaction B, Isocitrate hydro-lyase) | Cis-Aconitate + H2O ⇌ Isocitrate | cytosol | 4.2.1.3 | k141_389_26 | -
Isocitrate dehydrogenase (NADP) | Isocitrate + NADP+ ⇌ 2-Oxoglutarate + CO2 + NADPH | cytosol | 1.1.1.42 | k141_389_25 | -
2-Oxogluterate dehydrogenase | 2-Oxoglutarate + CoA + NAD+ → CO2 + NADH + Succinyl-CoA | cytosol | 1.2.1.52, 1.2.4.2, 1.8.1.4, 2.3.1.61 | k141_1102_30 or k141_944_31 | -
MNXR84838 | 2-Oxoglutarate + CoA + 2 Oxidized ferredoxin → CO2 + 2 Reduced ferredoxin + H+ + Succinyl-CoA | cytosol | - | k141_256_19 and k141_256_20 | -
2 oxoglutarate decarboxylase | 2-Oxoglutarate + H+ → CO2 + Succinic semialdehyde | cytosol | 4.1.1.71 | k141_471_53 | -
Aconitase (half-reaction A, Citrate hydro-lyase) | Citrate ⇌ Cis-Aconitate + H2O | cytosol | 4.2.1.3 | k141_389_26 | -
Succinate dehydrogenase | FADH2 + Fumarate → FAD + Succinate | cytosol | 1.3.5.1 | k141_256_112 or k141_944_42 | -

Subsystem: Citric Acid Cycle